Pathway: Cationic antimicrobial peptide (CAMP) resistance - Francisella hispaniensis FSC454
KEGG pathway fhi01503
Organism: Francisella hispaniensis FSC454 (Prokaryotes > Bacteria > other Gammaproteobacteria > Francisella)
Derived from the reference map by orthology, which does not show that the pathway is active here.
Class: Human Diseases > Drug resistance: antimicrobial

Cationic antimicrobial peptides (CAMPs) play an important role in host defense against microbial infection and are key components of the innate immune response. These are found among all classes of life ranging from prokaryotes to humans. In addition to the natural peptides, thousands of synthetic variants have been produced. CAMPs weaken the integrity of the bacterial inner and outer membranes and subsequently kill bacterial cells. On the other hand, bacteria have developed a number of mechanisms against CAMPs. These resistance mechanisms include decreased affinity to CAMPs by substitution of anionic cell surface constituents with cationic molecules; biosynthesis and crosslinking of cell envelope components; external trapping mechanisms that bind or neutralize the CAMPs by direct secretion of proteins, or the release of CAMPs binding molecules from the host cell surface; membrane efflux pumps; and production of peptidases.

Interactions and regulation (reference wiring, genes placed by orthology):
- Key: -> activation, -| inhibition, => induced expression, =| repressed expression, --- binding, -+- dissociation, ..> indirect effect, -/- lost interaction, ... state change.
- FSC454_08310 [acrA] --- FSC454_08315 [acrB]
- the complex of FSC454_08310 [acrA] + FSC454_08315 [acrB] --- FSC454_08835 [tolC]

Genes:
- FSC454_08310: efflux transporter periplasmic adaptor subunit [K03585]
- FSC454_08315: multidrug efflux protein [K18138]
- FSC454_08835: hypothetical protein [K12340]
